KBase model GCF_001190755.1: Pentose phosphate pathway
Organism: Campylobacter ureolyticus RIGS 9880
5 reactions and 5 genes.
The model file names no subsystems; reactions are grouped by the subsystem or pathway that their identifiers have in BiGG, VMH, KEGG or MetaCyc, so a group may be only a fragment of its pathway.

- Glyceraldehyde3-phosphate + Sedoheptulose7-phosphate <=> D-fructose-6-phosphate + D-Erythrose4-phosphate in the cytosol. sedoheptulose-7-phosphate:D-glyceraldehyde-3-phosphate glyceronetransferase (EC 2.2.1.2), encoded by CUREO_RS07310.
- Glyceraldehyde3-phosphate + Sedoheptulose7-phosphate <=> ribose-5-phosphate + D-Xylulose5-phosphate in the cytosol. Sedoheptulose-7-phosphate:D-glyceraldehyde-3-phosphate glycolaldehyde transferase (EC 2.2.1.1), encoded by CUREO_RS00710.
- ribose-5-phosphate <=> D-Ribulose5-phosphate in the cytosol. D-ribose-5-phosphate aldose-ketose-isomerase (EC 5.3.1.6), encoded by CUREO_RS05905.
- D-Ribulose5-phosphate <=> D-Xylulose5-phosphate in the cytosol. D-Ribulose-5-phosphate 3-epimerase (EC 5.1.3.1), encoded by CUREO_RS06010.
- ATP + ribose-5-phosphate <=> AMP + H+ + PRPP in the cytosol. ATP:D-ribose-5-phosphate diphosphotransferase (EC 2.7.6.1), encoded by CUREO_RS01465.